One subsystem of output_orthofinder_from_UTI89 (PaulineGHG/aucomana), a genome-scale metabolic model of an organism or community that the file does not name: 5 reactions and 3 genes.

1. pyridoxine kinase
   ATP + pyridoxine → H+ + ADP + pyridoxine 5'-phosphate  (cytosol)
   Genes: (ECIAI1_1688) or (ECIAI1_2476)

2. pyridoxamine 5'-phosphate oxidase
   dioxygen + pyridoxine 5'-phosphate → hydrogen peroxide + pyridoxal 5'-phosphate  (cytosol)
   Genes: ECIAI1_1690

3. pyridoxine kinase
   ATP + pyridoxamine → H+ + ADP + pyridoxamine 5'-phosphate  (cytosol)
   Genes: (ECIAI1_1688) or (ECIAI1_2476)

4. pyridoxamine 5'-phosphate oxidase
   dioxygen + H2O + pyridoxamine 5'-phosphate → ammonium + hydrogen peroxide + pyridoxal 5'-phosphate  (cytosol)
   Genes: ECIAI1_1690

5. pyridoxine kinase
   pyridoxal + ATP → pyridoxal 5'-phosphate + H+ + ADP  (cytosol)
   Genes: (ECIAI1_1688) or (ECIAI1_2476)

Genes: ECIAI1_1690, ECIAI1_1688, ECIAI1_2476

Subsystem: pyridoxal 5'-phosphate salvage II (plants)